gluconeogenesis I in an organism or community that the file does not name
Subsystem of ec042 (PaulineGHG/aucomana), a genome-scale metabolic model of an organism or community that the file does not name. It holds 13 reactions and 26 genes.

reaction | equation | compartment | EC | gene rule | PMID
NAD-dependent malic enzyme | (S)-malate + NAD+ → pyruvate + CO2 + NADH | cytosol | - | EC042_1612 | -
phosphoenolpyruvate synthase (pyruvate, water dikinase (PEP synthase) | H2O + ATP + pyruvate ⇌ 2 H+ + phosphate + phosphoenolpyruvate + AMP | cytosol | - | EC042_1869 | -
enolase | 2-phospho-D-glycerate ⇌ H2O + phosphoenolpyruvate | cytosol | - | (EC042_1728) or (EC042_2978) | -
2,3-bisphosphoglycerate-independent phosphoglycerate mutase | 2-phospho-D-glycerate ⇌ 3-phospho-D-glycerate | cytosol | - | (EC042_0775) or (EC042_3922) or (EC042_4892) | -
phosphoglycerate kinase | 3-phospho-D-glycerate + ATP ⇌ ADP + 3-phospho-D-glyceroyl phosphate | cytosol | - | EC042_3135 | -
glyceraldehyde-3-phosphate dehydrogenase C | D-glyceraldehyde 3-phosphate + phosphate + NAD+ ⇌ H+ + 3-phospho-D-glyceroyl phosphate + NADH | cytosol | - | (EC042_1945) or (EC042_1547) | -
fructose-bisphosphate aldolase class 1 | β-D-fructose 1,6-bisphosphate ⇌ glycerone phosphate + D-glyceraldehyde 3-phosphate | cytosol | - | (EC042_2328) or (EC042_2329) or (EC042_3134) or (EC042_1939) | -
triosephosphate isomerase | D-glyceraldehyde 3-phosphate ⇌ glycerone phosphate | cytosol | - | EC042_4293 | -
fructose-1,6-bisphosphatase class II | β-D-fructose 1,6-bisphosphate + H2O → phosphate + β-D-fructofuranose 6-phosphate | cytosol | - | (EC042_4710) or (EC042_4299) or (EC042_3139) or (EC042_0785) | -
glucose-6-phosphate isomerase | D-glucopyranose 6-phosphate ⇌ β-D-fructofuranose 6-phosphate | cytosol | - | EC042_4395 | -
NAD-dependent malic enzyme | (S)-malate + NAD+ ⇌ oxaloacetate + NADH + H+ | cytosol | - | (EC042_3521) or (EC042_1612) or (EC042_0891) or (EC042_2451) or (EC042_3881) | -
phosphoenolpyruvate carboxykinase [ATP] | oxaloacetate + ATP → phosphoenolpyruvate + ADP + CO2 | cytosol | - | EC042_3664 | -
NADP-dependent malic enzyme | (S)-malate + NADP+ → pyruvate + CO2 + NADPH | cytosol | - | EC042_2662 | -